A KEGG organism pathway
Organism: Citrobacter sp. FDAARGOS_156 (Prokaryotes > Bacteria > Enterobacteria > Citrobacter)
Derived from the reference map by orthology, which does not show that the pathway is active here.

Reaction sequence 1
(1) D-Galactose <=> alpha-D-Galactose (R10619, EC 5.1.3.3). Catalysed by aldose 1-epimerase: AL515_02020, galM (AL515_08390).
(2) alpha-D-Galactose => alpha-D-Galactose 1-phosphate. ATP + alpha-D-Galactose <=> ADP + alpha-D-Galactose 1-phosphate (R01092, EC 2.7.1.6). Catalysed by galactokinase: AL515_08395.
(3) alpha-D-Galactose 1-phosphate + UDP-glucose <=> UDP-alpha-D-galactose + D-Glucose 1-phosphate. UDP-glucose + alpha-D-Galactose 1-phosphate <=> D-Glucose 1-phosphate + UDP-alpha-D-galactose (R00955, EC 2.7.7.12). Catalysed by UDPglucose--hexose-1-phosphate uridylyltransferase: AL515_08400.
(4) UDP-alpha-D-galactose <=> UDP-glucose. UDP-glucose <=> UDP-alpha-D-galactose (R00291, EC 5.1.3.2). Catalysed by UDP-glucose 4-epimerase: galE (AL515_08405), galE (AL515_17805).

Further reactions
* 2-Dehydro-3-deoxy-D-galactonate => 2-Dehydro-3-deoxy-6-phospho-D-galactonate. ATP + 2-Dehydro-3-deoxy-D-galactonate <=> ADP + 2-Dehydro-3-deoxy-6-phospho-D-galactonate (R03387, EC 2.7.1.58). Catalysed by 2-dehydro-3-deoxygalactonokinase: AL515_01115.
* 2-Dehydro-3-deoxy-6-phospho-D-galactonate => D-Glyceraldehyde 3-phosphate. 2-Dehydro-3-deoxy-6-phospho-D-galactonate <=> Pyruvate + D-Glyceraldehyde 3-phosphate (R01064, EC 4.1.2.21). Catalysed by 2-dehydro-3-deoxyphosphogalactonate aldolase: AL515_01120.
* D-Tagatose 6-phosphate <=> D-Tagatose 1,6-bisphosphate. D-Tagatose 6-phosphate + ATP <=> D-Tagatose 1,6-bisphosphate + ADP (R03236, EC 2.7.1.11). Catalysed by 6-phosphofructokinase 1: pfkA (AL515_02225); 6-phosphofructokinase 2: AL515_10835.
* D-Tagatose 1,6-bisphosphate <=> Glycerone phosphate + D-Glyceraldehyde 3-phosphate (R01069, EC 4.1.2.40). Catalysed by tagatose 1,6-diphosphate aldolase GatY/KbaY: AL515_20530; D-tagatose-1,6-bisphosphate aldolase subunit GatZ/KbaZ: AL515_20535.
* D-Tagatose 6-phosphate <=> D-Tagatose 1,6-bisphosphate. CTP + D-Tagatose 6-phosphate <=> CDP + D-Tagatose 1,6-bisphosphate (R03237, EC 2.7.1.11). Catalysed by 6-phosphofructokinase 1: pfkA; 6-phosphofructokinase 2: AL515_10835.
* D-Tagatose 6-phosphate <=> D-Tagatose 1,6-bisphosphate. UTP + D-Tagatose 6-phosphate <=> UDP + D-Tagatose 1,6-bisphosphate (R03238, EC 2.7.1.11). Catalysed by 6-phosphofructokinase 1: pfkA; 6-phosphofructokinase 2: AL515_10835.
* D-Tagatose 6-phosphate <=> D-Tagatose 1,6-bisphosphate. ITP + D-Tagatose 6-phosphate <=> IDP + D-Tagatose 1,6-bisphosphate (R03239, EC 2.7.1.11). Catalysed by 6-phosphofructokinase 1: pfkA; 6-phosphofructokinase 2: AL515_10835.
* Galactitol => Galactitol 1-phosphate. Galactitol + Protein N(pi)-phospho-L-histidine <=> Galactitol 1-phosphate + Protein histidine (R05570, EC 2.7.1.200). Catalysed by galactitol PTS system EIIA component: AL515_20540; galactitol PTS system EIIB component: AL515_20545; galactitol PTS system EIIC component: AL515_20550.
* Galactitol 1-phosphate => D-Tagatose 6-phosphate. Galactitol 1-phosphate + NAD+ <=> D-Tagatose 6-phosphate + NADH + H+ (R05571, EC 1.1.1.251). Catalysed by galactitol-1-phosphate 5-dehydrogenase: AL515_20555.
* D-Galactose <=> D-Tagatose (R13545, EC 5.3.1.4). Catalysed by L-arabinose isomerase: AL515_05115.
* Lactose => alpha-D-Glucose + D-Galactose. Lactose + H2O <=> alpha-D-Glucose + D-Galactose (R01678, EC 3.2.1.23). Catalysed by beta-galactosidase: lacZ (AL515_06375).
* alpha-D-Glucose <=> alpha-D-Glucose 6-phosphate. ATP + alpha-D-Glucose <=> ADP + alpha-D-Glucose 6-phosphate (R01786, EC 2.7.1.2). Catalysed by glucokinase: AL515_16220.
* Galactan => D-Galactose. Galactan + H2O <=> D-Galactose + Galactan (R01105, EC 3.2.1.23). Catalysed by beta-galactosidase: lacZ.
* alpha-D-Galactosyl-(1->3)-1D-myo-inositol <=> D-Galactose + myo-Inositol. alpha-D-Galactosyl-(1->3)-1D-myo-inositol + H2O <=> myo-Inositol + D-Galactose (R01194, EC 3.2.1.22). Catalysed by alpha-galactosidase: AL515_03365.
* Raffinose => Sucrose. Raffinose + H2O <=> D-Galactose + Sucrose (R01103, EC 3.2.1.22). Catalysed by alpha-galactosidase: AL515_03365.
* Sucrose => D-Glucose + D-Fructose. Sucrose + H2O <=> D-Fructose + D-Glucose (R00801, EC 3.2.1.20). Catalysed by alpha-glucosidase: AL515_06680.
* Melibiose => D-Galactose + D-Glucose. Melibiose + H2O <=> D-Galactose + D-Glucose (R01101, EC 3.2.1.22). Catalysed by alpha-galactosidase: AL515_03365.
* Stachyose => D-Galactose + Raffinose. Stachyose + H2O <=> Raffinose + D-Galactose (R03634, EC 3.2.1.22). Catalysed by alpha-galactosidase: AL515_03365.
* D-Gal alpha 1->6D-Gal alpha 1->6D-Glucose => Melibiose + D-Galactose. D-Gal alpha 1->6D-Gal alpha 1->6D-Glucose + H2O <=> D-Galactose + Melibiose (R05549, EC 3.2.1.22). Catalysed by alpha-galactosidase: AL515_03365.
* D-Glucose 1-phosphate <=> UDP-glucose. UTP + D-Glucose 1-phosphate <=> Diphosphate + UDP-glucose (R00289, EC 2.7.7.9). Catalysed by UTP--glucose-1-phosphate uridylyltransferase: AL515_09770, galU (AL515_13305).
* D-Glucose 1-phosphate <=> alpha-D-Glucose 6-phosphate (R00959, EC 5.4.2.2). Catalysed by phosphoglucomutase: AL515_08055.
* 3-beta-D-Galactosyl-sn-glycerol <=> Glycerol + D-Galactose. 3-beta-D-Galactosyl-sn-glycerol + H2O <=> D-Galactose + Glycerol (R01104, EC 3.2.1.22). Catalysed by alpha-galactosidase: AL515_03365.
* Epimelibiose <=> D-Mannose + D-Galactose. Epimelibiose + H2O <=> D-Mannose + D-Galactose (R01329, EC 3.2.1.22). Catalysed by alpha-galactosidase: AL515_03365.
* Melibiitol <=> D-Sorbitol + D-Galactose. Melibiitol + H2O <=> D-Sorbitol + D-Galactose (R02926, EC 3.2.1.22). Catalysed by alpha-galactosidase: AL515_03365.

Name of this pathway: Galactose metabolism - Citrobacter sp. FDAARGOS_156
KEGG pathway cif00052
Class: Metabolism > Carbohydrate metabolism

Modules complete in this genome
* Galactose degradation, Leloir pathway, galactose => alpha-D-glucose-1P (M00632)
* UDP-Gal biosynthesis, Gal => UDP-Gal (M00554)
